Lightreactions in an organism or community that the file does not name (part 2 of 60)
Subsystem of Model Exported from COBRA Toolbox (emilpaulitz/PCM), a genome-scale metabolic model of an organism or community that the file does not name. It holds 1530 reactions and 107 genes.

68. ATPase (reversible), EC 3.6.3.14
   H2O, water [chloroplast] + Adenosine 5-triphosphate [chloroplast] + 3 H+, proton [chloroplast] + 0.0328775 prot_G01611 [chloroplast] + 0.032 prot_G01612 [chloroplast] + 0.0162728 prot_G01618 [chloroplast] + 0.0103269 prot_P09468 [chloroplast] + 0.0149979 prot_P56759 [chloroplast] + 0.00568091 prot_P56760 [chloroplast] -> Adenosine 5-diphosphate [chloroplast] + Orthophosphate [chloroplast] + 4 H+, proton [thylakoidLumen]
   Genes: ATTaz_0_CG10130 and ATTaz_0_CG10260 and ATTaz_0_CG10650 and AtCg00130 and AtCg00140 and AtCg00470

69. ATPase, EC 3.6.3.14
   Adenosine 5-diphosphate [chloroplast] + Orthophosphate [chloroplast] + 4 H+, proton [thylakoidLumen] + 0.0162728 prot_G01585 [chloroplast] + 0.0328775 prot_G01611 [chloroplast] + 0.032 prot_G01681 [chloroplast] + 0.0103269 prot_P09468 [chloroplast] + 0.0149979 prot_P56759 [chloroplast] + 0.00568091 prot_P56760 [chloroplast] -> H2O, water [chloroplast] + Adenosine 5-triphosphate [chloroplast] + 3 H+, proton [chloroplast]
   Genes: ATTaz_0_CG10260 and ATTaz_0_CG10270 and ATTaz_0_CG10750 and AtCg00130 and AtCg00140 and AtCg00470

70. ATPase (reversible), EC 3.6.3.14
   H2O, water [chloroplast] + Adenosine 5-triphosphate [chloroplast] + 3 H+, proton [chloroplast] + 0.0162728 prot_G01585 [chloroplast] + 0.0328775 prot_G01611 [chloroplast] + 0.032 prot_G01681 [chloroplast] + 0.0103269 prot_P09468 [chloroplast] + 0.0149979 prot_P56759 [chloroplast] + 0.00568091 prot_P56760 [chloroplast] -> Adenosine 5-diphosphate [chloroplast] + Orthophosphate [chloroplast] + 4 H+, proton [thylakoidLumen]
   Genes: ATTaz_0_CG10260 and ATTaz_0_CG10270 and ATTaz_0_CG10750 and AtCg00130 and AtCg00140 and AtCg00470

71. ATPase, EC 3.6.3.14
   Adenosine 5-diphosphate [chloroplast] + Orthophosphate [chloroplast] + 4 H+, proton [thylakoidLumen] + 0.0162728 prot_G01585 [chloroplast] + 0.032 prot_G01612 [chloroplast] + 0.0328775 prot_G01672 [chloroplast] + 0.0103269 prot_P09468 [chloroplast] + 0.0149979 prot_P56759 [chloroplast] + 0.00568091 prot_P56760 [chloroplast] -> H2O, water [chloroplast] + Adenosine 5-triphosphate [chloroplast] + 3 H+, proton [chloroplast]
   Genes: ATTaz_0_CG10120 and ATTaz_0_CG10270 and ATTaz_0_CG10650 and AtCg00130 and AtCg00140 and AtCg00470

72. ATPase (reversible), EC 3.6.3.14
   H2O, water [chloroplast] + Adenosine 5-triphosphate [chloroplast] + 3 H+, proton [chloroplast] + 0.0162728 prot_G01585 [chloroplast] + 0.032 prot_G01612 [chloroplast] + 0.0328775 prot_G01672 [chloroplast] + 0.0103269 prot_P09468 [chloroplast] + 0.0149979 prot_P56759 [chloroplast] + 0.00568091 prot_P56760 [chloroplast] -> Adenosine 5-diphosphate [chloroplast] + Orthophosphate [chloroplast] + 4 H+, proton [thylakoidLumen]
   Genes: ATTaz_0_CG10120 and ATTaz_0_CG10270 and ATTaz_0_CG10650 and AtCg00130 and AtCg00140 and AtCg00470

73. ATPase, EC 3.6.3.14
   Adenosine 5-diphosphate [chloroplast] + Orthophosphate [chloroplast] + 4 H+, proton [thylakoidLumen] + 0.0162728 prot_G01585 [chloroplast] + 0.0328775 prot_G01611 [chloroplast] + 0.032 prot_G01619 [chloroplast] + 0.0103269 prot_P09468 [chloroplast] + 0.0149979 prot_P56759 [chloroplast] + 0.00568091 prot_P56760 [chloroplast] -> H2O, water [chloroplast] + Adenosine 5-triphosphate [chloroplast] + 3 H+, proton [chloroplast]
   Genes: ATTaz_0_CG10260 and ATTaz_0_CG10270 and ATTaz_0_CG10500 and AtCg00130 and AtCg00140 and AtCg00470

74. ATPase (reversible), EC 3.6.3.14
   H2O, water [chloroplast] + Adenosine 5-triphosphate [chloroplast] + 3 H+, proton [chloroplast] + 0.0162728 prot_G01585 [chloroplast] + 0.0328775 prot_G01611 [chloroplast] + 0.032 prot_G01619 [chloroplast] + 0.0103269 prot_P09468 [chloroplast] + 0.0149979 prot_P56759 [chloroplast] + 0.00568091 prot_P56760 [chloroplast] -> Adenosine 5-diphosphate [chloroplast] + Orthophosphate [chloroplast] + 4 H+, proton [thylakoidLumen]
   Genes: ATTaz_0_CG10260 and ATTaz_0_CG10270 and ATTaz_0_CG10500 and AtCg00130 and AtCg00140 and AtCg00470

75. ATPase, EC 3.6.3.14
   Adenosine 5-diphosphate [chloroplast] + Orthophosphate [chloroplast] + 4 H+, proton [thylakoidLumen] + 0.032 prot_G01612 [chloroplast] + 0.0328775 prot_G01651 [chloroplast] + 0.0162728 prot_G01659 [chloroplast] + 0.0103269 prot_P09468 [chloroplast] + 0.0149979 prot_P56759 [chloroplast] + 0.00568091 prot_P56760 [chloroplast] -> H2O, water [chloroplast] + Adenosine 5-triphosphate [chloroplast] + 3 H+, proton [chloroplast]
   Genes: ATTaz_0_CG10060 and ATTaz_0_CG10320 and ATTaz_0_CG10650 and AtCg00130 and AtCg00140 and AtCg00470

76. ATPase (reversible), EC 3.6.3.14
   H2O, water [chloroplast] + Adenosine 5-triphosphate [chloroplast] + 3 H+, proton [chloroplast] + 0.032 prot_G01612 [chloroplast] + 0.0328775 prot_G01651 [chloroplast] + 0.0162728 prot_G01659 [chloroplast] + 0.0103269 prot_P09468 [chloroplast] + 0.0149979 prot_P56759 [chloroplast] + 0.00568091 prot_P56760 [chloroplast] -> Adenosine 5-diphosphate [chloroplast] + Orthophosphate [chloroplast] + 4 H+, proton [thylakoidLumen]
   Genes: ATTaz_0_CG10060 and ATTaz_0_CG10320 and ATTaz_0_CG10650 and AtCg00130 and AtCg00140 and AtCg00470

77. ATPase, EC 3.6.3.14
   Adenosine 5-diphosphate [chloroplast] + Orthophosphate [chloroplast] + 4 H+, proton [thylakoidLumen] + 0.0328775 prot_G01611 [chloroplast] + 0.0162728 prot_G01659 [chloroplast] + 0.032 prot_G01725 [chloroplast] + 0.0103269 prot_P09468 [chloroplast] + 0.0149979 prot_P56759 [chloroplast] + 0.00568091 prot_P56760 [chloroplast] -> H2O, water [chloroplast] + Adenosine 5-triphosphate [chloroplast] + 3 H+, proton [chloroplast]
   Genes: ATTaz_0_CG10260 and ATTaz_0_CG10320 and ATTaz_0_CG10440 and AtCg00130 and AtCg00140 and AtCg00470

78. ATPase (reversible), EC 3.6.3.14
   H2O, water [chloroplast] + Adenosine 5-triphosphate [chloroplast] + 3 H+, proton [chloroplast] + 0.0328775 prot_G01611 [chloroplast] + 0.0162728 prot_G01659 [chloroplast] + 0.032 prot_G01725 [chloroplast] + 0.0103269 prot_P09468 [chloroplast] + 0.0149979 prot_P56759 [chloroplast] + 0.00568091 prot_P56760 [chloroplast] -> Adenosine 5-diphosphate [chloroplast] + Orthophosphate [chloroplast] + 4 H+, proton [thylakoidLumen]
   Genes: ATTaz_0_CG10260 and ATTaz_0_CG10320 and ATTaz_0_CG10440 and AtCg00130 and AtCg00140 and AtCg00470

79. ATPase, EC 3.6.3.14
   Adenosine 5-diphosphate [chloroplast] + Orthophosphate [chloroplast] + 4 H+, proton [thylakoidLumen] + 0.0328775 prot_G01590 [chloroplast] + 0.032 prot_G01619 [chloroplast] + 0.0162728 prot_G01659 [chloroplast] + 0.0103269 prot_P09468 [chloroplast] + 0.0149979 prot_P56759 [chloroplast] + 0.00568091 prot_P56760 [chloroplast] -> H2O, water [chloroplast] + Adenosine 5-triphosphate [chloroplast] + 3 H+, proton [chloroplast]
   Genes: ATTaz_0_CG10200 and ATTaz_0_CG10320 and ATTaz_0_CG10500 and AtCg00130 and AtCg00140 and AtCg00470

80. ATPase (reversible), EC 3.6.3.14
   H2O, water [chloroplast] + Adenosine 5-triphosphate [chloroplast] + 3 H+, proton [chloroplast] + 0.0328775 prot_G01590 [chloroplast] + 0.032 prot_G01619 [chloroplast] + 0.0162728 prot_G01659 [chloroplast] + 0.0103269 prot_P09468 [chloroplast] + 0.0149979 prot_P56759 [chloroplast] + 0.00568091 prot_P56760 [chloroplast] -> Adenosine 5-diphosphate [chloroplast] + Orthophosphate [chloroplast] + 4 H+, proton [thylakoidLumen]
   Genes: ATTaz_0_CG10200 and ATTaz_0_CG10320 and ATTaz_0_CG10500 and AtCg00130 and AtCg00140 and AtCg00470

81. ATPase, EC 3.6.3.14
   Adenosine 5-diphosphate [chloroplast] + Orthophosphate [chloroplast] + 4 H+, proton [thylakoidLumen] + 0.0328775 prot_G01590 [chloroplast] + 0.032 prot_G01681 [chloroplast] + 0.0143298 prot_G01708 [chloroplast] + 0.0103269 prot_P09468 [chloroplast] + 0.0149979 prot_P56759 [chloroplast] + 0.00568091 prot_P56760 [chloroplast] -> H2O, water [chloroplast] + Adenosine 5-triphosphate [chloroplast] + 3 H+, proton [chloroplast]
   Genes: ATTaz_0_CG10070 and ATTaz_0_CG10200 and ATTaz_0_CG10750 and AtCg00130 and AtCg00140 and AtCg00470

82. ATPase (reversible), EC 3.6.3.14
   H2O, water [chloroplast] + Adenosine 5-triphosphate [chloroplast] + 3 H+, proton [chloroplast] + 0.0328775 prot_G01590 [chloroplast] + 0.032 prot_G01681 [chloroplast] + 0.0143298 prot_G01708 [chloroplast] + 0.0103269 prot_P09468 [chloroplast] + 0.0149979 prot_P56759 [chloroplast] + 0.00568091 prot_P56760 [chloroplast] -> Adenosine 5-diphosphate [chloroplast] + Orthophosphate [chloroplast] + 4 H+, proton [thylakoidLumen]
   Genes: ATTaz_0_CG10070 and ATTaz_0_CG10200 and ATTaz_0_CG10750 and AtCg00130 and AtCg00140 and AtCg00470

83. ATPase, EC 3.6.3.14
   Adenosine 5-diphosphate [chloroplast] + Orthophosphate [chloroplast] + 4 H+, proton [thylakoidLumen] + 0.0162728 prot_G01628 [chloroplast] + 0.0328775 prot_G01651 [chloroplast] + 0.032 prot_G01681 [chloroplast] + 0.0103269 prot_P09468 [chloroplast] + 0.0149979 prot_P56759 [chloroplast] + 0.00568091 prot_P56760 [chloroplast] -> H2O, water [chloroplast] + Adenosine 5-triphosphate [chloroplast] + 3 H+, proton [chloroplast]
   Genes: ATTaz_0_CG10060 and ATTaz_0_CG10210 and ATTaz_0_CG10750 and AtCg00130 and AtCg00140 and AtCg00470

84. ATPase (reversible), EC 3.6.3.14
   H2O, water [chloroplast] + Adenosine 5-triphosphate [chloroplast] + 3 H+, proton [chloroplast] + 0.0162728 prot_G01628 [chloroplast] + 0.0328775 prot_G01651 [chloroplast] + 0.032 prot_G01681 [chloroplast] + 0.0103269 prot_P09468 [chloroplast] + 0.0149979 prot_P56759 [chloroplast] + 0.00568091 prot_P56760 [chloroplast] -> Adenosine 5-diphosphate [chloroplast] + Orthophosphate [chloroplast] + 4 H+, proton [thylakoidLumen]
   Genes: ATTaz_0_CG10060 and ATTaz_0_CG10210 and ATTaz_0_CG10750 and AtCg00130 and AtCg00140 and AtCg00470

85. ATPase, EC 3.6.3.14
   Adenosine 5-diphosphate [chloroplast] + Orthophosphate [chloroplast] + 4 H+, proton [thylakoidLumen] + 0.0162728 prot_G01618 [chloroplast] + 0.0328775 prot_G01672 [chloroplast] + 0.032 prot_G01681 [chloroplast] + 0.0103269 prot_P09468 [chloroplast] + 0.0149979 prot_P56759 [chloroplast] + 0.00568091 prot_P56760 [chloroplast] -> H2O, water [chloroplast] + Adenosine 5-triphosphate [chloroplast] + 3 H+, proton [chloroplast]
   Genes: ATTaz_0_CG10120 and ATTaz_0_CG10130 and ATTaz_0_CG10750 and AtCg00130 and AtCg00140 and AtCg00470

86. ATPase (reversible), EC 3.6.3.14
   H2O, water [chloroplast] + Adenosine 5-triphosphate [chloroplast] + 3 H+, proton [chloroplast] + 0.0162728 prot_G01618 [chloroplast] + 0.0328775 prot_G01672 [chloroplast] + 0.032 prot_G01681 [chloroplast] + 0.0103269 prot_P09468 [chloroplast] + 0.0149979 prot_P56759 [chloroplast] + 0.00568091 prot_P56760 [chloroplast] -> Adenosine 5-diphosphate [chloroplast] + Orthophosphate [chloroplast] + 4 H+, proton [thylakoidLumen]
   Genes: ATTaz_0_CG10120 and ATTaz_0_CG10130 and ATTaz_0_CG10750 and AtCg00130 and AtCg00140 and AtCg00470

87. ATPase, EC 3.6.3.14
   Adenosine 5-diphosphate [chloroplast] + Orthophosphate [chloroplast] + 4 H+, proton [thylakoidLumen] + 0.0328775 prot_G01672 [chloroplast] + 0.032 prot_G01707 [chloroplast] + 0.0143298 prot_G01708 [chloroplast] + 0.0103269 prot_P09468 [chloroplast] + 0.0149979 prot_P56759 [chloroplast] + 0.00568091 prot_P56760 [chloroplast] -> H2O, water [chloroplast] + Adenosine 5-triphosphate [chloroplast] + 3 H+, proton [chloroplast]
   Genes: ATTaz_0_CG10070 and ATTaz_0_CG10120 and ATTaz_0_CG10800 and AtCg00130 and AtCg00140 and AtCg00470

88. ATPase (reversible), EC 3.6.3.14
   H2O, water [chloroplast] + Adenosine 5-triphosphate [chloroplast] + 3 H+, proton [chloroplast] + 0.0328775 prot_G01672 [chloroplast] + 0.032 prot_G01707 [chloroplast] + 0.0143298 prot_G01708 [chloroplast] + 0.0103269 prot_P09468 [chloroplast] + 0.0149979 prot_P56759 [chloroplast] + 0.00568091 prot_P56760 [chloroplast] -> Adenosine 5-diphosphate [chloroplast] + Orthophosphate [chloroplast] + 4 H+, proton [thylakoidLumen]
   Genes: ATTaz_0_CG10070 and ATTaz_0_CG10120 and ATTaz_0_CG10800 and AtCg00130 and AtCg00140 and AtCg00470

89. ATPase, EC 3.6.3.14
   Adenosine 5-diphosphate [chloroplast] + Orthophosphate [chloroplast] + 4 H+, proton [thylakoidLumen] + 0.0162728 prot_G01618 [chloroplast] + 0.0328775 prot_G01651 [chloroplast] + 0.032 prot_G01707 [chloroplast] + 0.0103269 prot_P09468 [chloroplast] + 0.0149979 prot_P56759 [chloroplast] + 0.00568091 prot_P56760 [chloroplast] -> H2O, water [chloroplast] + Adenosine 5-triphosphate [chloroplast] + 3 H+, proton [chloroplast]
   Genes: ATTaz_0_CG10060 and ATTaz_0_CG10130 and ATTaz_0_CG10800 and AtCg00130 and AtCg00140 and AtCg00470

90. ATPase (reversible), EC 3.6.3.14
   H2O, water [chloroplast] + Adenosine 5-triphosphate [chloroplast] + 3 H+, proton [chloroplast] + 0.0162728 prot_G01618 [chloroplast] + 0.0328775 prot_G01651 [chloroplast] + 0.032 prot_G01707 [chloroplast] + 0.0103269 prot_P09468 [chloroplast] + 0.0149979 prot_P56759 [chloroplast] + 0.00568091 prot_P56760 [chloroplast] -> Adenosine 5-diphosphate [chloroplast] + Orthophosphate [chloroplast] + 4 H+, proton [thylakoidLumen]
   Genes: ATTaz_0_CG10060 and ATTaz_0_CG10130 and ATTaz_0_CG10800 and AtCg00130 and AtCg00140 and AtCg00470

91. ATPase, EC 3.6.3.14
   Adenosine 5-diphosphate [chloroplast] + Orthophosphate [chloroplast] + 4 H+, proton [thylakoidLumen] + 0.0328775 prot_G01611 [chloroplast] + 0.0162728 prot_G01628 [chloroplast] + 0.032 prot_G01707 [chloroplast] + 0.0103269 prot_P09468 [chloroplast] + 0.0149979 prot_P56759 [chloroplast] + 0.00568091 prot_P56760 [chloroplast] -> H2O, water [chloroplast] + Adenosine 5-triphosphate [chloroplast] + 3 H+, proton [chloroplast]
   Genes: ATTaz_0_CG10210 and ATTaz_0_CG10260 and ATTaz_0_CG10800 and AtCg00130 and AtCg00140 and AtCg00470

92. ATPase (reversible), EC 3.6.3.14
   H2O, water [chloroplast] + Adenosine 5-triphosphate [chloroplast] + 3 H+, proton [chloroplast] + 0.0328775 prot_G01611 [chloroplast] + 0.0162728 prot_G01628 [chloroplast] + 0.032 prot_G01707 [chloroplast] + 0.0103269 prot_P09468 [chloroplast] + 0.0149979 prot_P56759 [chloroplast] + 0.00568091 prot_P56760 [chloroplast] -> Adenosine 5-diphosphate [chloroplast] + Orthophosphate [chloroplast] + 4 H+, proton [thylakoidLumen]
   Genes: ATTaz_0_CG10210 and ATTaz_0_CG10260 and ATTaz_0_CG10800 and AtCg00130 and AtCg00140 and AtCg00470

93. ATPase, EC 3.6.3.14
   Adenosine 5-diphosphate [chloroplast] + Orthophosphate [chloroplast] + 4 H+, proton [thylakoidLumen] + 0.0328775 prot_G01590 [chloroplast] + 0.032 prot_G01612 [chloroplast] + 0.0162728 prot_G01618 [chloroplast] + 0.0103269 prot_P09468 [chloroplast] + 0.0149979 prot_P56759 [chloroplast] + 0.00568091 prot_P56760 [chloroplast] -> H2O, water [chloroplast] + Adenosine 5-triphosphate [chloroplast] + 3 H+, proton [chloroplast]
   Genes: ATTaz_0_CG10130 and ATTaz_0_CG10200 and ATTaz_0_CG10650 and AtCg00130 and AtCg00140 and AtCg00470

94. ATPase (reversible), EC 3.6.3.14
   H2O, water [chloroplast] + Adenosine 5-triphosphate [chloroplast] + 3 H+, proton [chloroplast] + 0.0328775 prot_G01590 [chloroplast] + 0.032 prot_G01612 [chloroplast] + 0.0162728 prot_G01618 [chloroplast] + 0.0103269 prot_P09468 [chloroplast] + 0.0149979 prot_P56759 [chloroplast] + 0.00568091 prot_P56760 [chloroplast] -> Adenosine 5-diphosphate [chloroplast] + Orthophosphate [chloroplast] + 4 H+, proton [thylakoidLumen]
   Genes: ATTaz_0_CG10130 and ATTaz_0_CG10200 and ATTaz_0_CG10650 and AtCg00130 and AtCg00140 and AtCg00470

95. ATPase, EC 3.6.3.14
   Adenosine 5-diphosphate [chloroplast] + Orthophosphate [chloroplast] + 4 H+, proton [thylakoidLumen] + 0.032 prot_G01612 [chloroplast] + 0.0162728 prot_G01628 [chloroplast] + 0.0328775 prot_G01672 [chloroplast] + 0.0103269 prot_P09468 [chloroplast] + 0.0149979 prot_P56759 [chloroplast] + 0.00568091 prot_P56760 [chloroplast] -> H2O, water [chloroplast] + Adenosine 5-triphosphate [chloroplast] + 3 H+, proton [chloroplast]
   Genes: ATTaz_0_CG10120 and ATTaz_0_CG10210 and ATTaz_0_CG10650 and AtCg00130 and AtCg00140 and AtCg00470

96. ATPase (reversible), EC 3.6.3.14
   H2O, water [chloroplast] + Adenosine 5-triphosphate [chloroplast] + 3 H+, proton [chloroplast] + 0.032 prot_G01612 [chloroplast] + 0.0162728 prot_G01628 [chloroplast] + 0.0328775 prot_G01672 [chloroplast] + 0.0103269 prot_P09468 [chloroplast] + 0.0149979 prot_P56759 [chloroplast] + 0.00568091 prot_P56760 [chloroplast] -> Adenosine 5-diphosphate [chloroplast] + Orthophosphate [chloroplast] + 4 H+, proton [thylakoidLumen]
   Genes: ATTaz_0_CG10120 and ATTaz_0_CG10210 and ATTaz_0_CG10650 and AtCg00130 and AtCg00140 and AtCg00470

97. ATPase, EC 3.6.3.14
   Adenosine 5-diphosphate [chloroplast] + Orthophosphate [chloroplast] + 4 H+, proton [thylakoidLumen] + 0.0328775 prot_G01611 [chloroplast] + 0.032 prot_G01612 [chloroplast] + 0.0143298 prot_G01708 [chloroplast] + 0.0103269 prot_P09468 [chloroplast] + 0.0149979 prot_P56759 [chloroplast] + 0.00568091 prot_P56760 [chloroplast] -> H2O, water [chloroplast] + Adenosine 5-triphosphate [chloroplast] + 3 H+, proton [chloroplast]
   Genes: ATTaz_0_CG10070 and ATTaz_0_CG10260 and ATTaz_0_CG10650 and AtCg00130 and AtCg00140 and AtCg00470

98. ATPase (reversible), EC 3.6.3.14
   H2O, water [chloroplast] + Adenosine 5-triphosphate [chloroplast] + 3 H+, proton [chloroplast] + 0.0328775 prot_G01611 [chloroplast] + 0.032 prot_G01612 [chloroplast] + 0.0143298 prot_G01708 [chloroplast] + 0.0103269 prot_P09468 [chloroplast] + 0.0149979 prot_P56759 [chloroplast] + 0.00568091 prot_P56760 [chloroplast] -> Adenosine 5-diphosphate [chloroplast] + Orthophosphate [chloroplast] + 4 H+, proton [thylakoidLumen]
   Genes: ATTaz_0_CG10070 and ATTaz_0_CG10260 and ATTaz_0_CG10650 and AtCg00130 and AtCg00140 and AtCg00470

99. ATPase, EC 3.6.3.14
   Adenosine 5-diphosphate [chloroplast] + Orthophosphate [chloroplast] + 4 H+, proton [thylakoidLumen] + 0.0162728 prot_G01585 [chloroplast] + 0.032 prot_G01612 [chloroplast] + 0.0328775 prot_G01651 [chloroplast] + 0.0103269 prot_P09468 [chloroplast] + 0.0149979 prot_P56759 [chloroplast] + 0.00568091 prot_P56760 [chloroplast] -> H2O, water [chloroplast] + Adenosine 5-triphosphate [chloroplast] + 3 H+, proton [chloroplast]
   Genes: ATTaz_0_CG10060 and ATTaz_0_CG10270 and ATTaz_0_CG10650 and AtCg00130 and AtCg00140 and AtCg00470

100. ATPase (reversible), EC 3.6.3.14
   H2O, water [chloroplast] + Adenosine 5-triphosphate [chloroplast] + 3 H+, proton [chloroplast] + 0.0162728 prot_G01585 [chloroplast] + 0.032 prot_G01612 [chloroplast] + 0.0328775 prot_G01651 [chloroplast] + 0.0103269 prot_P09468 [chloroplast] + 0.0149979 prot_P56759 [chloroplast] + 0.00568091 prot_P56760 [chloroplast] -> Adenosine 5-diphosphate [chloroplast] + Orthophosphate [chloroplast] + 4 H+, proton [thylakoidLumen]
   Genes: ATTaz_0_CG10060 and ATTaz_0_CG10270 and ATTaz_0_CG10650 and AtCg00130 and AtCg00140 and AtCg00470

101. ATPase, EC 3.6.3.14
   Adenosine 5-diphosphate [chloroplast] + Orthophosphate [chloroplast] + 4 H+, proton [thylakoidLumen] + 0.0162728 prot_G01585 [chloroplast] + 0.0328775 prot_G01611 [chloroplast] + 0.032 prot_G01725 [chloroplast] + 0.0103269 prot_P09468 [chloroplast] + 0.0149979 prot_P56759 [chloroplast] + 0.00568091 prot_P56760 [chloroplast] -> H2O, water [chloroplast] + Adenosine 5-triphosphate [chloroplast] + 3 H+, proton [chloroplast]
   Genes: ATTaz_0_CG10260 and ATTaz_0_CG10270 and ATTaz_0_CG10440 and AtCg00130 and AtCg00140 and AtCg00470

102. ATPase (reversible), EC 3.6.3.14
   H2O, water [chloroplast] + Adenosine 5-triphosphate [chloroplast] + 3 H+, proton [chloroplast] + 0.0162728 prot_G01585 [chloroplast] + 0.0328775 prot_G01611 [chloroplast] + 0.032 prot_G01725 [chloroplast] + 0.0103269 prot_P09468 [chloroplast] + 0.0149979 prot_P56759 [chloroplast] + 0.00568091 prot_P56760 [chloroplast] -> Adenosine 5-diphosphate [chloroplast] + Orthophosphate [chloroplast] + 4 H+, proton [thylakoidLumen]
   Genes: ATTaz_0_CG10260 and ATTaz_0_CG10270 and ATTaz_0_CG10440 and AtCg00130 and AtCg00140 and AtCg00470

103. ATPase, EC 3.6.3.14
   Adenosine 5-diphosphate [chloroplast] + Orthophosphate [chloroplast] + 4 H+, proton [thylakoidLumen] + 0.0328775 prot_G01611 [chloroplast] + 0.032 prot_G01619 [chloroplast] + 0.0162728 prot_G01628 [chloroplast] + 0.0103269 prot_P09468 [chloroplast] + 0.0149979 prot_P56759 [chloroplast] + 0.00568091 prot_P56760 [chloroplast] -> H2O, water [chloroplast] + Adenosine 5-triphosphate [chloroplast] + 3 H+, proton [chloroplast]
   Genes: ATTaz_0_CG10210 and ATTaz_0_CG10260 and ATTaz_0_CG10500 and AtCg00130 and AtCg00140 and AtCg00470

104. ATPase (reversible), EC 3.6.3.14
   H2O, water [chloroplast] + Adenosine 5-triphosphate [chloroplast] + 3 H+, proton [chloroplast] + 0.0328775 prot_G01611 [chloroplast] + 0.032 prot_G01619 [chloroplast] + 0.0162728 prot_G01628 [chloroplast] + 0.0103269 prot_P09468 [chloroplast] + 0.0149979 prot_P56759 [chloroplast] + 0.00568091 prot_P56760 [chloroplast] -> Adenosine 5-diphosphate [chloroplast] + Orthophosphate [chloroplast] + 4 H+, proton [thylakoidLumen]
   Genes: ATTaz_0_CG10210 and ATTaz_0_CG10260 and ATTaz_0_CG10500 and AtCg00130 and AtCg00140 and AtCg00470

105. ATPase, EC 3.6.3.14
   Adenosine 5-diphosphate [chloroplast] + Orthophosphate [chloroplast] + 4 H+, proton [thylakoidLumen] + 0.0162728 prot_G01585 [chloroplast] + 0.0328775 prot_G01590 [chloroplast] + 0.032 prot_G01619 [chloroplast] + 0.0103269 prot_P09468 [chloroplast] + 0.0149979 prot_P56759 [chloroplast] + 0.00568091 prot_P56760 [chloroplast] -> H2O, water [chloroplast] + Adenosine 5-triphosphate [chloroplast] + 3 H+, proton [chloroplast]
   Genes: ATTaz_0_CG10200 and ATTaz_0_CG10270 and ATTaz_0_CG10500 and AtCg00130 and AtCg00140 and AtCg00470

106. ATPase (reversible), EC 3.6.3.14
   H2O, water [chloroplast] + Adenosine 5-triphosphate [chloroplast] + 3 H+, proton [chloroplast] + 0.0162728 prot_G01585 [chloroplast] + 0.0328775 prot_G01590 [chloroplast] + 0.032 prot_G01619 [chloroplast] + 0.0103269 prot_P09468 [chloroplast] + 0.0149979 prot_P56759 [chloroplast] + 0.00568091 prot_P56760 [chloroplast] -> Adenosine 5-diphosphate [chloroplast] + Orthophosphate [chloroplast] + 4 H+, proton [thylakoidLumen]
   Genes: ATTaz_0_CG10200 and ATTaz_0_CG10270 and ATTaz_0_CG10500 and AtCg00130 and AtCg00140 and AtCg00470

107. ATPase, EC 3.6.3.14
   Adenosine 5-diphosphate [chloroplast] + Orthophosphate [chloroplast] + 4 H+, proton [thylakoidLumen] + 0.0328775 prot_G01590 [chloroplast] + 0.0162728 prot_G01659 [chloroplast] + 0.032 prot_G01725 [chloroplast] + 0.0103269 prot_P09468 [chloroplast] + 0.0149979 prot_P56759 [chloroplast] + 0.00568091 prot_P56760 [chloroplast] -> H2O, water [chloroplast] + Adenosine 5-triphosphate [chloroplast] + 3 H+, proton [chloroplast]
   Genes: ATTaz_0_CG10200 and ATTaz_0_CG10320 and ATTaz_0_CG10440 and AtCg00130 and AtCg00140 and AtCg00470

108. ATPase (reversible), EC 3.6.3.14
   H2O, water [chloroplast] + Adenosine 5-triphosphate [chloroplast] + 3 H+, proton [chloroplast] + 0.0328775 prot_G01590 [chloroplast] + 0.0162728 prot_G01659 [chloroplast] + 0.032 prot_G01725 [chloroplast] + 0.0103269 prot_P09468 [chloroplast] + 0.0149979 prot_P56759 [chloroplast] + 0.00568091 prot_P56760 [chloroplast] -> Adenosine 5-diphosphate [chloroplast] + Orthophosphate [chloroplast] + 4 H+, proton [thylakoidLumen]
   Genes: ATTaz_0_CG10200 and ATTaz_0_CG10320 and ATTaz_0_CG10440 and AtCg00130 and AtCg00140 and AtCg00470

109. ATPase, EC 3.6.3.14
   Adenosine 5-diphosphate [chloroplast] + Orthophosphate [chloroplast] + 4 H+, proton [thylakoidLumen] + 0.032 prot_G01619 [chloroplast] + 0.0162728 prot_G01659 [chloroplast] + 0.0328775 prot_G01672 [chloroplast] + 0.0103269 prot_P09468 [chloroplast] + 0.0149979 prot_P56759 [chloroplast] + 0.00568091 prot_P56760 [chloroplast] -> H2O, water [chloroplast] + Adenosine 5-triphosphate [chloroplast] + 3 H+, proton [chloroplast]
   Genes: ATTaz_0_CG10120 and ATTaz_0_CG10320 and ATTaz_0_CG10500 and AtCg00130 and AtCg00140 and AtCg00470

110. ATPase (reversible), EC 3.6.3.14
   H2O, water [chloroplast] + Adenosine 5-triphosphate [chloroplast] + 3 H+, proton [chloroplast] + 0.032 prot_G01619 [chloroplast] + 0.0162728 prot_G01659 [chloroplast] + 0.0328775 prot_G01672 [chloroplast] + 0.0103269 prot_P09468 [chloroplast] + 0.0149979 prot_P56759 [chloroplast] + 0.00568091 prot_P56760 [chloroplast] -> Adenosine 5-diphosphate [chloroplast] + Orthophosphate [chloroplast] + 4 H+, proton [thylakoidLumen]
   Genes: ATTaz_0_CG10120 and ATTaz_0_CG10320 and ATTaz_0_CG10500 and AtCg00130 and AtCg00140 and AtCg00470

111. ATPase, EC 3.6.3.14
   Adenosine 5-diphosphate [chloroplast] + Orthophosphate [chloroplast] + 4 H+, proton [thylakoidLumen] + 0.0328775 prot_G01672 [chloroplast] + 0.032 prot_G01681 [chloroplast] + 0.0143298 prot_G01708 [chloroplast] + 0.0103269 prot_P09468 [chloroplast] + 0.0149979 prot_P56759 [chloroplast] + 0.00568091 prot_P56760 [chloroplast] -> H2O, water [chloroplast] + Adenosine 5-triphosphate [chloroplast] + 3 H+, proton [chloroplast]
   Genes: ATTaz_0_CG10070 and ATTaz_0_CG10120 and ATTaz_0_CG10750 and AtCg00130 and AtCg00140 and AtCg00470

112. ATPase (reversible), EC 3.6.3.14
   H2O, water [chloroplast] + Adenosine 5-triphosphate [chloroplast] + 3 H+, proton [chloroplast] + 0.0328775 prot_G01672 [chloroplast] + 0.032 prot_G01681 [chloroplast] + 0.0143298 prot_G01708 [chloroplast] + 0.0103269 prot_P09468 [chloroplast] + 0.0149979 prot_P56759 [chloroplast] + 0.00568091 prot_P56760 [chloroplast] -> Adenosine 5-diphosphate [chloroplast] + Orthophosphate [chloroplast] + 4 H+, proton [thylakoidLumen]
   Genes: ATTaz_0_CG10070 and ATTaz_0_CG10120 and ATTaz_0_CG10750 and AtCg00130 and AtCg00140 and AtCg00470

113. ATPase, EC 3.6.3.14
   Adenosine 5-diphosphate [chloroplast] + Orthophosphate [chloroplast] + 4 H+, proton [thylakoidLumen] + 0.0328775 prot_G01590 [chloroplast] + 0.0162728 prot_G01659 [chloroplast] + 0.032 prot_G01681 [chloroplast] + 0.0103269 prot_P09468 [chloroplast] + 0.0149979 prot_P56759 [chloroplast] + 0.00568091 prot_P56760 [chloroplast] -> H2O, water [chloroplast] + Adenosine 5-triphosphate [chloroplast] + 3 H+, proton [chloroplast]
   Genes: ATTaz_0_CG10200 and ATTaz_0_CG10320 and ATTaz_0_CG10750 and AtCg00130 and AtCg00140 and AtCg00470

114. ATPase (reversible), EC 3.6.3.14
   H2O, water [chloroplast] + Adenosine 5-triphosphate [chloroplast] + 3 H+, proton [chloroplast] + 0.0328775 prot_G01590 [chloroplast] + 0.0162728 prot_G01659 [chloroplast] + 0.032 prot_G01681 [chloroplast] + 0.0103269 prot_P09468 [chloroplast] + 0.0149979 prot_P56759 [chloroplast] + 0.00568091 prot_P56760 [chloroplast] -> Adenosine 5-diphosphate [chloroplast] + Orthophosphate [chloroplast] + 4 H+, proton [thylakoidLumen]
   Genes: ATTaz_0_CG10200 and ATTaz_0_CG10320 and ATTaz_0_CG10750 and AtCg00130 and AtCg00140 and AtCg00470

115. ATPase, EC 3.6.3.14
   Adenosine 5-diphosphate [chloroplast] + Orthophosphate [chloroplast] + 4 H+, proton [thylakoidLumen] + 0.0162728 prot_G01618 [chloroplast] + 0.0328775 prot_G01651 [chloroplast] + 0.032 prot_G01681 [chloroplast] + 0.0103269 prot_P09468 [chloroplast] + 0.0149979 prot_P56759 [chloroplast] + 0.00568091 prot_P56760 [chloroplast] -> H2O, water [chloroplast] + Adenosine 5-triphosphate [chloroplast] + 3 H+, proton [chloroplast]
   Genes: ATTaz_0_CG10060 and ATTaz_0_CG10130 and ATTaz_0_CG10750 and AtCg00130 and AtCg00140 and AtCg00470

116. ATPase (reversible), EC 3.6.3.14
   H2O, water [chloroplast] + Adenosine 5-triphosphate [chloroplast] + 3 H+, proton [chloroplast] + 0.0162728 prot_G01618 [chloroplast] + 0.0328775 prot_G01651 [chloroplast] + 0.032 prot_G01681 [chloroplast] + 0.0103269 prot_P09468 [chloroplast] + 0.0149979 prot_P56759 [chloroplast] + 0.00568091 prot_P56760 [chloroplast] -> Adenosine 5-diphosphate [chloroplast] + Orthophosphate [chloroplast] + 4 H+, proton [thylakoidLumen]
   Genes: ATTaz_0_CG10060 and ATTaz_0_CG10130 and ATTaz_0_CG10750 and AtCg00130 and AtCg00140 and AtCg00470

117. ATPase, EC 3.6.3.14
   Adenosine 5-diphosphate [chloroplast] + Orthophosphate [chloroplast] + 4 H+, proton [thylakoidLumen] + 0.0328775 prot_G01651 [chloroplast] + 0.032 prot_G01707 [chloroplast] + 0.0143298 prot_G01708 [chloroplast] + 0.0103269 prot_P09468 [chloroplast] + 0.0149979 prot_P56759 [chloroplast] + 0.00568091 prot_P56760 [chloroplast] -> H2O, water [chloroplast] + Adenosine 5-triphosphate [chloroplast] + 3 H+, proton [chloroplast]
   Genes: ATTaz_0_CG10060 and ATTaz_0_CG10070 and ATTaz_0_CG10800 and AtCg00130 and AtCg00140 and AtCg00470

118. ATPase (reversible), EC 3.6.3.14
   H2O, water [chloroplast] + Adenosine 5-triphosphate [chloroplast] + 3 H+, proton [chloroplast] + 0.0328775 prot_G01651 [chloroplast] + 0.032 prot_G01707 [chloroplast] + 0.0143298 prot_G01708 [chloroplast] + 0.0103269 prot_P09468 [chloroplast] + 0.0149979 prot_P56759 [chloroplast] + 0.00568091 prot_P56760 [chloroplast] -> Adenosine 5-diphosphate [chloroplast] + Orthophosphate [chloroplast] + 4 H+, proton [thylakoidLumen]
   Genes: ATTaz_0_CG10060 and ATTaz_0_CG10070 and ATTaz_0_CG10800 and AtCg00130 and AtCg00140 and AtCg00470

119. ATPase, EC 3.6.3.14
   Adenosine 5-diphosphate [chloroplast] + Orthophosphate [chloroplast] + 4 H+, proton [thylakoidLumen] + 0.0328775 prot_G01590 [chloroplast] + 0.032 prot_G01612 [chloroplast] + 0.0143298 prot_G01708 [chloroplast] + 0.0103269 prot_P09468 [chloroplast] + 0.0149979 prot_P56759 [chloroplast] + 0.00568091 prot_P56760 [chloroplast] -> H2O, water [chloroplast] + Adenosine 5-triphosphate [chloroplast] + 3 H+, proton [chloroplast]
   Genes: ATTaz_0_CG10070 and ATTaz_0_CG10200 and ATTaz_0_CG10650 and AtCg00130 and AtCg00140 and AtCg00470

120. ATPase (reversible), EC 3.6.3.14
   H2O, water [chloroplast] + Adenosine 5-triphosphate [chloroplast] + 3 H+, proton [chloroplast] + 0.0328775 prot_G01590 [chloroplast] + 0.032 prot_G01612 [chloroplast] + 0.0143298 prot_G01708 [chloroplast] + 0.0103269 prot_P09468 [chloroplast] + 0.0149979 prot_P56759 [chloroplast] + 0.00568091 prot_P56760 [chloroplast] -> Adenosine 5-diphosphate [chloroplast] + Orthophosphate [chloroplast] + 4 H+, proton [thylakoidLumen]
   Genes: ATTaz_0_CG10070 and ATTaz_0_CG10200 and ATTaz_0_CG10650 and AtCg00130 and AtCg00140 and AtCg00470

121. ATPase, EC 3.6.3.14
   Adenosine 5-diphosphate [chloroplast] + Orthophosphate [chloroplast] + 4 H+, proton [thylakoidLumen] + 0.032 prot_G01612 [chloroplast] + 0.0162728 prot_G01628 [chloroplast] + 0.0328775 prot_G01651 [chloroplast] + 0.0103269 prot_P09468 [chloroplast] + 0.0149979 prot_P56759 [chloroplast] + 0.00568091 prot_P56760 [chloroplast] -> H2O, water [chloroplast] + Adenosine 5-triphosphate [chloroplast] + 3 H+, proton [chloroplast]
   Genes: ATTaz_0_CG10060 and ATTaz_0_CG10210 and ATTaz_0_CG10650 and AtCg00130 and AtCg00140 and AtCg00470

122. ATPase (reversible), EC 3.6.3.14
   H2O, water [chloroplast] + Adenosine 5-triphosphate [chloroplast] + 3 H+, proton [chloroplast] + 0.032 prot_G01612 [chloroplast] + 0.0162728 prot_G01628 [chloroplast] + 0.0328775 prot_G01651 [chloroplast] + 0.0103269 prot_P09468 [chloroplast] + 0.0149979 prot_P56759 [chloroplast] + 0.00568091 prot_P56760 [chloroplast] -> Adenosine 5-diphosphate [chloroplast] + Orthophosphate [chloroplast] + 4 H+, proton [thylakoidLumen]
   Genes: ATTaz_0_CG10060 and ATTaz_0_CG10210 and ATTaz_0_CG10650 and AtCg00130 and AtCg00140 and AtCg00470

123. ATPase, EC 3.6.3.14
   Adenosine 5-diphosphate [chloroplast] + Orthophosphate [chloroplast] + 4 H+, proton [thylakoidLumen] + 0.0328775 prot_G01611 [chloroplast] + 0.0162728 prot_G01628 [chloroplast] + 0.032 prot_G01725 [chloroplast] + 0.0103269 prot_P09468 [chloroplast] + 0.0149979 prot_P56759 [chloroplast] + 0.00568091 prot_P56760 [chloroplast] -> H2O, water [chloroplast] + Adenosine 5-triphosphate [chloroplast] + 3 H+, proton [chloroplast]
   Genes: ATTaz_0_CG10210 and ATTaz_0_CG10260 and ATTaz_0_CG10440 and AtCg00130 and AtCg00140 and AtCg00470

124. ATPase (reversible), EC 3.6.3.14
   H2O, water [chloroplast] + Adenosine 5-triphosphate [chloroplast] + 3 H+, proton [chloroplast] + 0.0328775 prot_G01611 [chloroplast] + 0.0162728 prot_G01628 [chloroplast] + 0.032 prot_G01725 [chloroplast] + 0.0103269 prot_P09468 [chloroplast] + 0.0149979 prot_P56759 [chloroplast] + 0.00568091 prot_P56760 [chloroplast] -> Adenosine 5-diphosphate [chloroplast] + Orthophosphate [chloroplast] + 4 H+, proton [thylakoidLumen]
   Genes: ATTaz_0_CG10210 and ATTaz_0_CG10260 and ATTaz_0_CG10440 and AtCg00130 and AtCg00140 and AtCg00470

125. ATPase, EC 3.6.3.14
   Adenosine 5-diphosphate [chloroplast] + Orthophosphate [chloroplast] + 4 H+, proton [thylakoidLumen] + 0.0162728 prot_G01585 [chloroplast] + 0.0328775 prot_G01590 [chloroplast] + 0.032 prot_G01725 [chloroplast] + 0.0103269 prot_P09468 [chloroplast] + 0.0149979 prot_P56759 [chloroplast] + 0.00568091 prot_P56760 [chloroplast] -> H2O, water [chloroplast] + Adenosine 5-triphosphate [chloroplast] + 3 H+, proton [chloroplast]
   Genes: ATTaz_0_CG10200 and ATTaz_0_CG10270 and ATTaz_0_CG10440 and AtCg00130 and AtCg00140 and AtCg00470

126. ATPase (reversible), EC 3.6.3.14
   H2O, water [chloroplast] + Adenosine 5-triphosphate [chloroplast] + 3 H+, proton [chloroplast] + 0.0162728 prot_G01585 [chloroplast] + 0.0328775 prot_G01590 [chloroplast] + 0.032 prot_G01725 [chloroplast] + 0.0103269 prot_P09468 [chloroplast] + 0.0149979 prot_P56759 [chloroplast] + 0.00568091 prot_P56760 [chloroplast] -> Adenosine 5-diphosphate [chloroplast] + Orthophosphate [chloroplast] + 4 H+, proton [thylakoidLumen]
   Genes: ATTaz_0_CG10200 and ATTaz_0_CG10270 and ATTaz_0_CG10440 and AtCg00130 and AtCg00140 and AtCg00470

127. ATPase, EC 3.6.3.14
   Adenosine 5-diphosphate [chloroplast] + Orthophosphate [chloroplast] + 4 H+, proton [thylakoidLumen] + 0.0328775 prot_G01590 [chloroplast] + 0.032 prot_G01619 [chloroplast] + 0.0162728 prot_G01628 [chloroplast] + 0.0103269 prot_P09468 [chloroplast] + 0.0149979 prot_P56759 [chloroplast] + 0.00568091 prot_P56760 [chloroplast] -> H2O, water [chloroplast] + Adenosine 5-triphosphate [chloroplast] + 3 H+, proton [chloroplast]
   Genes: ATTaz_0_CG10200 and ATTaz_0_CG10210 and ATTaz_0_CG10500 and AtCg00130 and AtCg00140 and AtCg00470

128. ATPase (reversible), EC 3.6.3.14
   H2O, water [chloroplast] + Adenosine 5-triphosphate [chloroplast] + 3 H+, proton [chloroplast] + 0.0328775 prot_G01590 [chloroplast] + 0.032 prot_G01619 [chloroplast] + 0.0162728 prot_G01628 [chloroplast] + 0.0103269 prot_P09468 [chloroplast] + 0.0149979 prot_P56759 [chloroplast] + 0.00568091 prot_P56760 [chloroplast] -> Adenosine 5-diphosphate [chloroplast] + Orthophosphate [chloroplast] + 4 H+, proton [thylakoidLumen]
   Genes: ATTaz_0_CG10200 and ATTaz_0_CG10210 and ATTaz_0_CG10500 and AtCg00130 and AtCg00140 and AtCg00470

129. ATPase, EC 3.6.3.14
   Adenosine 5-diphosphate [chloroplast] + Orthophosphate [chloroplast] + 4 H+, proton [thylakoidLumen] + 0.032 prot_G01612 [chloroplast] + 0.0162728 prot_G01618 [chloroplast] + 0.0328775 prot_G01672 [chloroplast] + 0.0103269 prot_P09468 [chloroplast] + 0.0149979 prot_P56759 [chloroplast] + 0.00568091 prot_P56760 [chloroplast] -> H2O, water [chloroplast] + Adenosine 5-triphosphate [chloroplast] + 3 H+, proton [chloroplast]
   Genes: ATTaz_0_CG10120 and ATTaz_0_CG10130 and ATTaz_0_CG10650 and AtCg00130 and AtCg00140 and AtCg00470

130. ATPase (reversible), EC 3.6.3.14
   H2O, water [chloroplast] + Adenosine 5-triphosphate [chloroplast] + 3 H+, proton [chloroplast] + 0.032 prot_G01612 [chloroplast] + 0.0162728 prot_G01618 [chloroplast] + 0.0328775 prot_G01672 [chloroplast] + 0.0103269 prot_P09468 [chloroplast] + 0.0149979 prot_P56759 [chloroplast] + 0.00568091 prot_P56760 [chloroplast] -> Adenosine 5-diphosphate [chloroplast] + Orthophosphate [chloroplast] + 4 H+, proton [thylakoidLumen]
   Genes: ATTaz_0_CG10120 and ATTaz_0_CG10130 and ATTaz_0_CG10650 and AtCg00130 and AtCg00140 and AtCg00470

131. ATPase, EC 3.6.3.14
   Adenosine 5-diphosphate [chloroplast] + Orthophosphate [chloroplast] + 4 H+, proton [thylakoidLumen] + 0.0328775 prot_G01611 [chloroplast] + 0.0162728 prot_G01618 [chloroplast] + 0.032 prot_G01619 [chloroplast] + 0.0103269 prot_P09468 [chloroplast] + 0.0149979 prot_P56759 [chloroplast] + 0.00568091 prot_P56760 [chloroplast] -> H2O, water [chloroplast] + Adenosine 5-triphosphate [chloroplast] + 3 H+, proton [chloroplast]
   Genes: ATTaz_0_CG10130 and ATTaz_0_CG10260 and ATTaz_0_CG10500 and AtCg00130 and AtCg00140 and AtCg00470

132. ATPase (reversible), EC 3.6.3.14
   H2O, water [chloroplast] + Adenosine 5-triphosphate [chloroplast] + 3 H+, proton [chloroplast] + 0.0328775 prot_G01611 [chloroplast] + 0.0162728 prot_G01618 [chloroplast] + 0.032 prot_G01619 [chloroplast] + 0.0103269 prot_P09468 [chloroplast] + 0.0149979 prot_P56759 [chloroplast] + 0.00568091 prot_P56760 [chloroplast] -> Adenosine 5-diphosphate [chloroplast] + Orthophosphate [chloroplast] + 4 H+, proton [thylakoidLumen]
   Genes: ATTaz_0_CG10130 and ATTaz_0_CG10260 and ATTaz_0_CG10500 and AtCg00130 and AtCg00140 and AtCg00470

133. ATPase, EC 3.6.3.14
   Adenosine 5-diphosphate [chloroplast] + Orthophosphate [chloroplast] + 4 H+, proton [thylakoidLumen] + 0.0162728 prot_G01585 [chloroplast] + 0.032 prot_G01619 [chloroplast] + 0.0328775 prot_G01672 [chloroplast] + 0.0103269 prot_P09468 [chloroplast] + 0.0149979 prot_P56759 [chloroplast] + 0.00568091 prot_P56760 [chloroplast] -> H2O, water [chloroplast] + Adenosine 5-triphosphate [chloroplast] + 3 H+, proton [chloroplast]
   Genes: ATTaz_0_CG10120 and ATTaz_0_CG10270 and ATTaz_0_CG10500 and AtCg00130 and AtCg00140 and AtCg00470

134. ATPase (reversible), EC 3.6.3.14
   H2O, water [chloroplast] + Adenosine 5-triphosphate [chloroplast] + 3 H+, proton [chloroplast] + 0.0162728 prot_G01585 [chloroplast] + 0.032 prot_G01619 [chloroplast] + 0.0328775 prot_G01672 [chloroplast] + 0.0103269 prot_P09468 [chloroplast] + 0.0149979 prot_P56759 [chloroplast] + 0.00568091 prot_P56760 [chloroplast] -> Adenosine 5-diphosphate [chloroplast] + Orthophosphate [chloroplast] + 4 H+, proton [thylakoidLumen]
   Genes: ATTaz_0_CG10120 and ATTaz_0_CG10270 and ATTaz_0_CG10500 and AtCg00130 and AtCg00140 and AtCg00470